EMBL GEMs Erythrobacter litoralis DSM 8509: Tyrosine metabolism
Organism: Erythrobacter litoralis DSM 8509
5 reactions and 3 genes.
The model file names no subsystems; reactions are grouped by the subsystem or pathway that their identifiers have in BiGG, VMH, KEGG or MetaCyc, so a group may be only a fragment of its pathway.

1. 4 Hydroxyphenylpyruvateoxygen oxidoreductase (34HPPOR), EC 1.13.11.27
   3-(4-Hydroxyphenyl)pyruvate + O2 => CO2 + Homogentisate  (cytosol)
   Genes: WP_034906855.1

2. Homogentisateoxygen 1 2 oxidoreductase  decyclizing (HGNTOR), EC 1.13.11.5
   O2 + Homogentisate => H+ + 4 Maleylacetoacetate  (cytosol)

3. Maleylacetoacetate isomerase (MACACI), EC 5.2.1.2
   4 Maleylacetoacetate => 4 Fumarylacetoacetate  (cytosol)
   Genes: WP_034904202.1

4. Fumarylacetoacetase (FUMAC), EC 3.7.1.2
   H2O + 4 Fumarylacetoacetate => Acetoacetate + Fumarate + H+  (cytosol)

5. 2-hydroxyhepta-2,4-diene-1,7-dioate isomerase (HHDDI)
   2-Hydroxyhepta-2-4-dienedioate <=> 2-Oxohept-3-ene-1,7-dioate  (cytosol)
   Genes: WP_051698409.1